De Novo Triacylglycerol Biosynthesis TG(20:5(5Z,8Z,11Z,14Z,17Z)/18:2(9Z,12Z)/20:5(5Z,8Z,11Z,14Z,17Z)) (SMP0016149, PW017024)

Organism: Homo sapiens
Category: Metabolic

Summary:
A triglyceride (TG, triacylglycerol, TAG, or triacylglyceride) is an ester derived from glycerol and three fatty acids. Triglycerides are the main constituents of body fat in humans and other animals, as well as vegetable fat. They are also present in the blood to enable the bidirectional transference of adipose fat and blood glucose from the liver, and are a major component of human skin oils. (Wikipedia) De novo biosynthesis of triglycerides is also known as the phosphatidic acid pathway, and it is mainly associated with the liver and adipose tissue. All membrane-localized enzymes are coloured dark green in the image. First, dihydroxyacetone phosphate (or glycerone phosphate) from glycolysis is used by the cytosolic enzyme glycerol-3-phosphate dehydrogenase [NAD(+)] to synthesize sn-glycerol 3-phosphate. Second, the mitochondrial outer membrane enzyme glycerol-3-phosphate acyltransferase esterifies an acyl-group to the sn-1 position of sn-glycerol 3-phosphate to form 1-acyl-sn-glycerol 3-phosphate (lysophosphatidic acid or LPA). The next three steps are localized to the endoplasmic reticulum membrane. The enzyme 1-acyl-sn-glycerol-3-phosphate acyltransferase converts LPA into phosphatidic acid (1,2-diacyl-sn-glycerol 3-phosphate) by esterifying an acyl-group to the sn-2 position of the glycerol backbone. Next, magnesium-dependent phosphatidate phosphatase catalyzes the conversion of phosphatidic acid into diacylglycerol. Last, the enzyme diacylglycerol O-acyltransferase synthesizes triacylglycerol from diacylglycerol and a fatty acyl-CoA.

Reactions and transport:
1. NADH + Dihydroxyacetone phosphate + Hydrogen Ion => NAD + Glycerol 3-phosphate; catalyst: Glycerol-3-phosphate dehydrogenase [NAD(+)], cytoplasmic (GPD1)
2. Eicosapentaenoyl-CoA + Glycerol 3-phosphate => Coenzyme A + LPA(20:5(5Z,8Z,11Z,14Z,17Z)/0:0); catalyst: Glycerol-3-phosphate acyltransferase 1, mitochondrial (GPAM)
3. Linoleoyl-CoA + LPA(20:5(5Z,8Z,11Z,14Z,17Z)/0:0) => Coenzyme A + PA(20:5(5Z,8Z,11Z,14Z,17Z)/18:2(9Z,12Z)); catalyst: 1-acyl-sn-glycerol-3-phosphate acyltransferase alpha (AGPAT1)
4. Water + PA(20:5(5Z,8Z,11Z,14Z,17Z)/18:2(9Z,12Z)) => DG(20:5(5Z,8Z,11Z,14Z,17Z)/18:2(9Z,12Z)/0:0) + Phosphate; catalyst: Phosphatidate phosphatase LPIN1 (LPIN1)
5. Eicosapentaenoyl-CoA + DG(20:5(5Z,8Z,11Z,14Z,17Z)/18:2(9Z,12Z)/0:0) => Coenzyme A + TG(20:5(5Z,8Z,11Z,14Z,17Z)/18:2(9Z,12Z)/20:5(5Z,8Z,11Z,14Z,17Z))[iso3]; catalyst: Diacylglycerol O-acyltransferase 1 (DGAT1)

Linked pathways:
Glycolysis via Dihydroxyacetone phosphate

Proteins:
Glycerol-3-phosphate acyltransferase 1, mitochondrial (GPAM, Q9HCL2); Glycerol-3-phosphate dehydrogenase [NAD(+)], cytoplasmic (GPD1, P21695); 1-acyl-sn-glycerol-3-phosphate acyltransferase alpha (AGPAT1, Q99943); Diacylglycerol O-acyltransferase 1 (DGAT1, O75907); Phosphatidate phosphatase LPIN1 (LPIN1, Q14693)

Metabolites:
Coenzyme A; DG(20:5(5Z,8Z,11Z,14Z,17Z)/18:2(9Z,12Z)/0:0); Dihydroxyacetone phosphate; Eicosapentaenoyl-CoA; Glycerol 3-phosphate; Hydrogen Ion; LPA(20:5(5Z,8Z,11Z,14Z,17Z)/0:0); Linoleoyl-CoA; NAD; NADH; PA(20:5(5Z,8Z,11Z,14Z,17Z)/18:2(9Z,12Z)); Phosphate; TG(20:5(5Z,8Z,11Z,14Z,17Z)/18:2(9Z,12Z)/20:5(5Z,8Z,11Z,14Z,17Z))[iso3]; Water

References:
PMID 18238778, PMID 21873652, PMID 16214399, PMID 8944226, PMID 24549054, PMID 7772607, PMID 14702039, PMID 17974005